Cardiolipin Biosynthesis CL(16:0/16:0/22:5(7Z,10Z,13Z,16Z,19Z)/20:3(11Z,14Z,17Z)) (SMP0223466)

Organism: Homo sapiens
Category: Metabolite Pathway / Metabolic

Summary
Cardiolipin (CL) is an important component of the inner mitochondrial membrane where it constitutes about 20% of the total lipid composition. It is essential for the optimal function of numerous enzymes that are involved in mitochondrial energy metabolism (Wikipedia). Cardiolipin biosynthesis occurs mainly in the mitochondria, but there also exists an alternative synthesis route for CDP-diacylglycerol that takes place in the endoplasmic reticulum. This second route may supplement this pathway. All membrane-localized enzymes are coloured dark green in the image. First, dihydroxyacetone phosphate (or glycerone phosphate) from glycolysis is used by the cytosolic enzyme glycerol-3-phosphate dehydrogenase [NAD(+)] to synthesize sn-glycerol 3-phosphate. Second, the mitochondrial outer membrane enzyme glycerol-3-phosphate acyltransferase esterifies an acyl-group to the sn-1 position of sn-glycerol 3-phosphate to form 1-acyl-sn-glycerol 3-phosphate (lysophosphatidic acid or LPA). Third, the enzyme 1-acyl-sn-glycerol-3-phosphate acyltransferase converts LPA into phosphatidic acid (PA or 1,2-diacyl-sn-glycerol 3-phosphate) by esterifying an acyl-group to the sn-2 position of the glycerol backbone. PA is then transferred to the inner mitochondrial membrane to continue cardiolipin synthesis. Fourth, magnesium-dependent phosphatidate cytidylyltransferase catalyzes the conversion of PA into CDP-diacylglycerol. Fifth, CDP-diacylglycerol--glycerol-3-phosphate 3-phosphatidyltransferase synthesizes phosphatidylglycerophosphate (PGP). Sixth, phosphatidylglycerophosphatase and protein-tyrosine phosphatase dephosphorylates PGP to form phosphatidylglycerol (PG). Last, cardiolipin synthase catalyzes the synthesis of cardiolipin by transferring a phosphatidyl group from a second CDP-diacylglycerol to PG. It requires a divalent metal cation cofactor.

Reactions among these elements
1. Dihydroxyacetone phosphate + NADH => Glycerol 3-phosphate + NAD; enzyme: Glycerol-3-phosphate dehydrogenase [NAD(+)], cytoplasmic (GPD1)

Proteins
Glycerol-3-phosphate dehydrogenase [NAD(+)], cytoplasmic (GPD1, P21695); 1-Acyl-sn-glycerol-3-phosphate acyltransferase epsilon (AGPAT5, Q9NUQ2); Phosphatidate cytidylyltransferase 2 (CDS2, O95674); CDP-diacylglycerol--glycerol-3-phosphate 3-phosphatidyltransferase, mitochondrial (PGS1, Q32NB8); Phosphatidylglycerophosphatase and protein-tyrosine phosphatase 1 (PTPMT1, Q8WUK0); Cardiolipin synthase (CRLS1, Q9UJA2); Glycerol-3-phosphate acyltransferase

Genes in the diagram
GPAM

Metabolites
CDP-DG(14:0/14:0); CDP-DG(16:0/14:0); Coenzyme A; Cytidine monophosphate; Cytidine triphosphate; Dihydroxyacetone phosphate; Glycerol 3-phosphate; Hydrogen Ion; LysoPA(16:0/0:0); NAD; NADH; Oleoyl-CoA; PA(16:0/14:0); PG(16:0/16:0); PGP(16:0/14:0); Phosphate; Pyrophosphate; Tetradecanoyl-CoA ; Water

References
PMID 16678169, PMID 21173190, PMID 22409430, PMID 16460752, PMID 24549054, PMID 7772607, PMID 14702039, PMID 17974005